tRNA Charging in Escherichia coli str. K-12 substr. MG1655
Subsystem of iAF1260 (SysBioChalmers/nomenclature-toolbox), a genome-scale metabolic model of Escherichia coli str. K-12 substr. MG1655. It holds 20 reactions and 22 genes.

1. Alanyl-tRNA synthetase, EC 6.1.1.7
   L-Alanine + ATP + TRNA(Ala) → L-Alanyl-tRNA(Ala) + AMP + Diphosphate  (cytosol)
   Genes: alaS [b2697]

2. Arginyl-tRNA synthetase, EC 6.1.1.19
   L-Arginine + ATP + TRNA(Arg) → AMP + L-Arginyl-tRNA(Arg) + Diphosphate  (cytosol)
   Genes: argS [b1876]

3. Asparaginyl-tRNA synthetase, EC 6.1.1.22
   L-Asparagine + ATP + TRNA(Asn) → AMP + L-Asparaginyl-tRNA(Asn) + Diphosphate  (cytosol)
   Genes: asnS [b0930]

4. Aspartyl-tRNA synthetase, EC 6.1.1.12, 6.1.1.23
   L-Aspartate + ATP + TRNA(Asp) → AMP + L-Aspartyl-tRNA(Asp) + Diphosphate  (cytosol)
   Genes: aspS [b1866]

5. Cysteinyl-tRNA synthetase, EC 6.1.1.15, 6.1.1.16
   ATP + L-Cysteine + TRNA(Cys) → AMP + L-Cysteinyl-tRNA(Cys) + Diphosphate  (cytosol)
   Genes: cysS [b0526]

6. Glutaminyl-tRNA synthetase, EC 6.1.1.18
   ATP + L-Glutamine + TRNA(Gln) → AMP + L-Glutaminyl-tRNA(Gln) + Diphosphate  (cytosol)
   Genes: glnS [b0680]

7. Glycyl-tRNA synthetase, EC 6.1.1.14
   ATP + Glycine + TRNA(Gly) → AMP + Glycyl-tRNA(Gly) + Diphosphate  (cytosol)
   Genes: glyS [b3559] and glyQ [b3560]

8. Histidyl-tRNA synthetase, EC 6.1.1.21
   ATP + L-Histidine + TRNA(His) → AMP + L-Histidyl-tRNA(His) + Diphosphate  (cytosol)
   Genes: hisS [b2514]

9. Isoleucyl-tRNA synthetase, EC 6.1.1.5
   ATP + L-Isoleucine + TRNA(Ile) → AMP + L-Isoleucyl-tRNA(Ile) + Diphosphate  (cytosol)
   Genes: ileS [b0026]

10. Leucyl-tRNA synthetase, EC 6.1.1.4
   ATP + L-Leucine + TRNA(Leu) → AMP + L-Leucyl-tRNA(Leu) + Diphosphate  (cytosol)
   Genes: leuS [b0642]

11. Lysyl-tRNA synthetase, EC 6.1.1.6
   ATP + L-Lysine + TRNA(Lys) → AMP + L-Lysine-tRNA (Lys) + Diphosphate  (cytosol)
   Genes: lysS [b2890] or lysU [b4129]

12. Methionyl-tRNA synthetase, EC 6.1.1.10
   ATP + L-Methionine + TRNA(Met) → AMP + L-Methionyl-tRNA (Met) + Diphosphate  (cytosol)
   Genes: metG [b2114]

13. Methionyl-tRNA formyltransferase, EC 2.1.2.9
   10-Formyltetrahydrofolate + L-Methionyl-tRNA (Met) → N-Formylmethionyl-tRNA + H+ + 5,6,7,8-Tetrahydrofolate  (cytosol)
   Genes: fmt [b3288]

14. Phenylalanyl-tRNA synthetase, EC 6.1.1.20
   ATP + L-Phenylalanine + TRNA(Phe) → AMP + L-Phenylalanyl-tRNA(Phe) + Diphosphate  (cytosol)
   Genes: pheS [b1714] and pheT [b1713]

15. Prolyl-tRNA synthetase, EC 6.1.1.15
   ATP + L-Proline + TRNA(Pro) → AMP + Diphosphate + L-Prolyl-tRNA(Pro)  (cytosol)
   Genes: proS [b0194]

16. Seryl-tRNA synthetase, EC 6.1.1.11
   ATP + L-Serine + TRNA(Ser) → AMP + Diphosphate + L-Seryl-tRNA(Ser)  (cytosol)
   Genes: serS [b0893]

17. Seryl-tRNA synthetase (selenocystein), EC 6.1.1.11
   ATP + L-Serine + TRNA(SeCys) → AMP + Diphosphate + L-Seryl-tRNA(Sec)  (cytosol)
   Genes: serS [b0893]

18. Selenocysteine synthase, EC 2.9.1.1
   Selenophosphate + L-Seryl-tRNA(Sec) → H+ + Phosphate + L-Selenocysteinyl-tRNA(Sec)  (cytosol)
   Genes: selA [b3591]

19. Threonyl-tRNA synthetase, EC 6.1.1.3
   ATP + L-Threonine + TRNA(Thr) → AMP + Diphosphate + L-Threonyl-tRNA(Thr)  (cytosol)
   Genes: thrS [b1719]

20. Tryptophanyl-tRNA synthetase, EC 6.1.1.2
   ATP + TRNA(Trp) + L-Tryptophan → AMP + Diphosphate + L-Tryptophanyl-tRNA(Trp)  (cytosol)
   Genes: trpS [b3384]

Genes: alaS, argS, asnS, aspS, cysS, fmt, glnS, glyS, glyQ, hisS, ileS, leuS, lysS, lysU, metG, pheS, pheT, proS, selA, serS, thrS, trpS